Gut microbiome atlas model msp_0208: Histidine metabolism
Organism: [Ruminococcus] sp. Marseille-P328 & Blautia sp. 2789STDY5608844 & sp. 2789STDY5608844 (metagenomic species pangenome msp_0208)
10 reactions.
The model file names no subsystems; reactions are grouped by the subsystem or pathway that their identifiers have in BiGG, VMH, KEGG or MetaCyc, so a group may be only a fragment of its pathway.

1. 1-(5-Phospho-D-ribosyl)-ATP:pyrophosphate phosphoribosyl-transferase (rxn00789), EC 2.4.2.17
   ATP + PRPP => PPi + Phosphoribosyl-ATP  (cytosol)

2. Phosphoribosyl-ATP pyrophosphohydrolase (rxn02834), EC 3.6.1.31
   H2O + Phosphoribosyl-ATP => PPi + Phosphoribosyl-AMP  (cytosol)

3. 1-(5-phospho-D-ribosyl)-AMP 1,6-hydrolase (rxn02835), EC 3.5.4.19
   H2O + Phosphoribosyl-AMP <=> phosphoribosylformiminoaicar-phosphate  (cytosol)

4. N-(5'-Phospho-D-ribosylformimino)-5-amino-1- (rxn03175), EC 5.3.1.16
   phosphoribosylformiminoaicar-phosphate <=> phosphoribulosylformimino-AICAR-phosphate  (cytosol)

5. Imidazole-glycerol-3-phosphate synthase (rxn03135), EC 2.4.2.-, 4.1.3.-, 4.3.2.10
   L-Glutamine + phosphoribulosylformimino-AICAR-phosphate => L-Glutamate + H+ + D-erythro-imidazol-glycerol-phosphate + AICAR  (cytosol)

6. 5-Amino-2-oxopentanoate:2-oxoglutarate aminotransferase (rxn02320), EC 2.6.1.9
   2-Oxoglutarate + L-histidinol-phosphate <=> L-Glutamate + imidazole acetol-phosphate  (cytosol)

7. D-erythro-1-(Imidazol-4-yl)glycerol 3-phosphate hydro-lyase (rxn02473), EC 4.2.1.19
   D-erythro-imidazol-glycerol-phosphate => H2O + imidazole acetol-phosphate  (cytosol)

8. L-Histidine ammonia-lyase (rxn00867), EC 4.3.1.3
   L-Histidine <=> NH3 + Urocanate  (cytosol)

9. L-Histidinol-phosphate phosphohydrolase (rxn02160), EC 3.1.3.15
   H2O + L-histidinol-phosphate => Phosphate + H+ + L-Histidinol  (cytosol)

10. Imidazole acetaldehyde:NAD+ oxidoreductase (rxn02853), EC 1.2.1.3
   H2O + NAD + Imidazole acetaldehyde => NADH + 2 H+ + 4-Imidazoleacetate  (cytosol)